Cardiolipin Biosynthesis CL(i-13:0/20:0/21:0/24:0) (SMP0711832)

Organism: Rattus norvegicus
Category: Metabolite Pathway / Metabolic
Propagated by homology from SMP0246192

Description:
Cardiolipin (CL) is an important component of the inner mitochondrial membrane where it constitutes about 20% of the total lipid composition. It is essential for the optimal function of numerous enzymes that are involved in mitochondrial energy metabolism (Wikipedia). Cardiolipin biosynthesis occurs mainly in the mitochondria, but there also exists an alternative synthesis route for CDP-diacylglycerol that takes place in the endoplasmic reticulum. This second route may supplement this pathway. All membrane-localized enzymes are coloured dark green in the image. First, dihydroxyacetone phosphate (or glycerone phosphate) from glycolysis is used by the cytosolic enzyme glycerol-3-phosphate dehydrogenase [NAD(+)] to synthesize sn-glycerol 3-phosphate. Second, the mitochondrial outer membrane enzyme glycerol-3-phosphate acyltransferase esterifies an acyl-group to the sn-1 position of sn-glycerol 3-phosphate to form 1-acyl-sn-glycerol 3-phosphate (lysophosphatidic acid or LPA). Third, the enzyme 1-acyl-sn-glycerol-3-phosphate acyltransferase converts LPA into phosphatidic acid (PA or 1,2-diacyl-sn-glycerol 3-phosphate) by esterifying an acyl-group to the sn-2 position of the glycerol backbone. PA is then transferred to the inner mitochondrial membrane to continue cardiolipin synthesis. Fourth, magnesium-dependent phosphatidate cytidylyltransferase catalyzes the conversion of PA into CDP-diacylglycerol. Fifth, CDP-diacylglycerol--glycerol-3-phosphate 3-phosphatidyltransferase synthesizes phosphatidylglycerophosphate (PGP). Sixth, phosphatidylglycerophosphatase and protein-tyrosine phosphatase dephosphorylates PGP to form phosphatidylglycerol (PG). Last, cardiolipin synthase catalyzes the synthesis of cardiolipin by transferring a phosphatidyl group from a second CDP-diacylglycerol to PG. It requires a divalent metal cation cofactor.

References:
PMID 15057822, PMID 22673903, PMID 15489334, PMID 15632090